One subsystem of allOutput (diCenzo-GC/Rhizobium_review_article), a genome-scale metabolic model of an organism or community that the file does not name: 8 reactions and 13 genes.
The model file names no subsystems; reactions are grouped by the subsystem or pathway that their identifiers have in BiGG, VMH, KEGG or MetaCyc, so a group may be only a fragment of its pathway.

reaction | equation | compartment | EC | gene rule | PMID
Dihydrodipicolinate reductase | NADP + tetrahydrodipicolinate <=> NADPH + H+ + Dihydrodipicolinate | cytosol | 1.3.1.26 | smc02837 | -
2 3 4 5-tetrahydropyridine-2-carboxylate N-succinyltransferase | H2O + Succinyl-CoA + tetrahydrodipicolinate <=> CoA + N-Succinyl-L-2-amino-6-oxopimelate | cytosol | 2.3.1.117 | smc01732 | -
N-Succinyl-L-2,6-diaminoheptanedioate:2-ocoglytarate | L-Glutamate + N-Succinyl-L-2-amino-6-oxopimelate => 2-Oxoglutarate + N-Succinyl-L-2,6-diaminopimelate | cytosol | 2.6.1.17 | smc02138 or smb21186 or smb20277 or smb20379 or smb20973 or smb20423 | -
Succinyl-diaminopimelate desuccinylase | H2O + N-Succinyl-L-2,6-diaminopimelate <=> Succinate + LL-2,6-Diaminopimelate | cytosol | 3.5.1.18 | smc01096 | -
Diaminopimelate epimerase | LL-2,6-Diaminopimelate <=> meso-2,6-Diaminopimelate | cytosol | 5.1.1.7 | smc03856 | -
Diaminopimelate decarboxylase (DAP decarboxylate) | H+ + meso-2,6-Diaminopimelate => CO2 + L-Lysine | cytosol | 4.1.1.20 | smc00723 | -
UDP-N-acetylmuramoylalanyl-D-glutamate--2 6-diaminopimelate ligase | ATP + meso-2,6-Diaminopimelate + UDP-N-acetylmuramoyl-L-alanyl-D-glutamate => ADP + Phosphate + H+ + UDP-N-acetylmuramoyl-L-alanyl-D-gamma-glutamyl-meso-2-6-diaminopimelate | cytosol | 6.3.2.13 | smc01861 | -
UDP-N-acetylmuramoylalanyl-D-glutamyl-2 6-diaminopimelate--D-alanyl-D-alanine ligase | ATP + Ala-Ala + UDP-N-acetylmuramoyl-L-alanyl-D-gamma-glutamyl-meso-2-6-diaminopimelate => ADP + Phosphate + H+ + UDP-N-acetylmuramoyl-L-alanyl-D-glutamyl-6-carboxy-L-lysyl-D-alanyl- D-alanine | cytosol | 6.3.2.10, 6.3.2.15 | smc01862 | -

Subsystem: Lysine biosynthesis